1017.4 (emmamglass/ProbioticsAndWomensHealth): Peptidoglycan biosynthesis
Organism: Capnocytophaga gingivalis
6 reactions and 10 genes.
The model file names no subsystems; reactions are grouped by the subsystem or pathway that their identifiers have in BiGG, VMH, KEGG or MetaCyc, so a group may be only a fragment of its pathway.
The model names genes by KEGG entries, such as dsf:UWK_01734. These are probably homologs, not this organism's own genes.

1. Udp-N-Acetylmuramoyl-L-Alanyl-D-Glutamyl-L-Lysine:Alanyl-D-Alanine Ligase (Adp-Forming), EC 6.3.2.10
   UDP-N-acetylmuramoyl-L-alanyl-D-glutamyl-L-lysine + ATP + Ala-Ala <=> UDP-N-acetylmuramoyl-L-alanyl-D-glutamyl-L-lysyl-D-alanyl-D-alanine + ADP + Phosphate + H+  (cytosol)
   Genes: dsf:UWK_01734 or hmo:HM1_1592 or slac:SKTS_14590 or cgh:CGC50_05930

2. Undecaprenyl-diphosphate phosphohydrolase, EC 3.6.1.27
   Bactoprenyl diphosphate + H2O => Undecaprenylphosphate + Phosphate + 2 H+  (cytosol)
   Genes: cgh:CGC50_05395 or cgh:CGC50_03870 or ncu:F0U83_14790 or psed:DM292_00360

3. Udpmurac(Oyl-L-Ala-D-Gamma-Glu-L-Lys-D-Ala-D-Ala):Undecaprenyl-Phosphate Phospho-N-Acetylmuramoyl-Pentapeptide-Transferase, EC 2.7.8.13
   UDPMurAc(oyl-L-Ala-D-gamma-Glu-L-Lys-D-Ala-D-Ala) + Undecaprenylphosphate <=> MurAc(oyl-L-Ala-D-gamma-Glu-L-Lys-D-Ala-D-Ala)-diphospho- undecaprenol + UMP  (cytosol)
   Genes: cgh:CGC50_05610

4. Udp-N-Acetylmuramoyl-L-Alanyl-Gamma-D-Glutamyl-Meso-2,6-Diaminopimeloyl-D-Alanyl-D-Alanine:Undecaprenyl-Phosphate Phospho-N-Acetylmuramoyl-Pentapeptide-Transferase, EC 2.7.8.13
   Undecaprenylphosphate + UDP-N-acetylmuramoyl-L-alanyl-D-glutamyl-6-carboxy-L-lysyl-D-alanyl- D-alanine <=> UMP + Undecaprenyl-diphospho-N-acetylmuramoyl-L-alanyl-D-glutamyl-meso-2-6-diaminopimeloyl-D-alanyl-D-alanine  (cytosol)
   Genes: cgh:CGC50_05610

5. Udp-N-Acetyl-D-Glucosamine:Undecaprenyl-Diphospho-N-Acetylmuramoyl-L-Alanyl-Gamma-D-Glutamyl-Meso-2,6-Diaminopimeloyl-D-Alanyl-D-Alanine 4-Beta-N-Acetylglucosaminlytransferase, EC 2.4.1.227
   Undecaprenyl-diphospho-N-acetylmuramoyl-L-alanyl-D-glutamyl-meso-2-6-diaminopimeloyl-D-alanyl-D-alanine + UDP-N-acetylglucosamine <=> Undecaprenyl-diphospho-N-acetylmuramoyl--N-acetylglucosamine-L-ala-D-glu-meso-2-6-diaminopimeloyl-D-ala-D-ala + UDP  (cytosol)
   Genes: cgh:CGC50_05700

6. Udp-N-Acetyl-D-Glucosamine:N-Acetyl-Alpha-D-Muramyl(Oyl-L-Ala-Gamma-D-Glu-L-Lys-D-Ala-D-Ala)-Diphosphoundecaprenol 4-Beta-N-Acetylglucosaminlytransferase, EC 2.4.1.227
   MurAc(oyl-L-Ala-D-gamma-Glu-L-Lys-D-Ala-D-Ala)-diphospho- undecaprenol + UDP-N-acetylglucosamine <=> Undecaprenyl-diphospho-N-acetylmuramoyl-(N-acetylglucosamine)-L-alanyl-gamma-D-glutamyl-L-lysyl-D-alanyl-D-alanine + UDP  (cytosol)
   Genes: cgh:CGC50_05700

Genes: dsf:UWK_01734, hmo:HM1_1592, slac:SKTS_14590, cgh:CGC50_05930, cgh:CGC50_05700, cgh:CGC50_05395, cgh:CGC50_03870, ncu:F0U83_14790, psed:DM292_00360, cgh:CGC50_05610